One subsystem of 1598.1606 (emmamglass/ProbioticsAndWomensHealth), a genome-scale metabolic model of Limosilactobacillus reuteri: 6 reactions and 11 genes.
The model file names no subsystems; reactions are grouped by the subsystem or pathway that their identifiers have in BiGG, VMH, KEGG or MetaCyc, so a group may be only a fragment of its pathway.
The model names genes by KEGG entries, such as reh:H16_B1699. These are probably homologs, not this organism's own genes.

reaction | equation | compartment | EC | gene rule | PMID
3,4-Dihydroxyphenylglycolaldehyde Reductase | 3,4-Dihydroxymandelaldehyde + NADH + H+ ⇌ 3,4-Dihydroxyphenylethyleneglycol + NAD | cytosol | 1.1.1.1 | reh:H16_B1699 or lrt:LRI_0478 or lre:Lreu_1589 or btk:BT9727_3273 or lru:HMPREF0538_21527 or spei:EHW89_08225 or lrt:LRI_0429 or lros:LROSL1_0329 | -
rxn02883 | 2-Oxohept-3-enedioate + H2O ⇌ 2,4-Dihydroxyhept-2-enedioate | cytosol | 4.2.1.- | lre:Lreu_0259 | -
2,4-dihydroxyhept-2-enedioate hydro-lyase | 2-Hydroxyhepta-2,4-dienedioate + H2O ⇌ 2,4-Dihydroxyhept-2-enedioate | cytosol | 4.2.1.- | lre:Lreu_0259 | -
L Tyrosine Carboxy Lyase Tyramine Forming | H+ + L-Tyrosine → Tyramine + CO2 | cytosol | 4.1.1.25, 4.1.1.28 | splb:SFPGR_25870 | -
4-Hydroxyphenylethanol:NAD+ oxidoreductase | 4-Hydroxyphenylacetaldehyde + NADH + H+ ⇌ Tyrosol + NAD | cytosol | 1.1.1.1, 1.1.1.90 | lre:Lreu_1578 | -
4-Hydroxyphenylpyruvate:oxygen oxidoreductase (decarboxylating) | 2 p-hydroxyphenylpyruvate + O2 → 2 4-Hydroxyphenylacetate + 2 CO2 | cytosol | 1.2.3.13 | - | -

Genes: reh:H16_B1699, lrt:LRI_0478, lre:Lreu_1589, btk:BT9727_3273, lru:HMPREF0538_21527, spei:EHW89_08225, lrt:LRI_0429, lros:LROSL1_0329, lre:Lreu_0259, splb:SFPGR_25870, lre:Lreu_1578

Subsystem: Tyrosine metabolism